Organism: Bos taurus
Category: Metabolic

## Summary
A triglyceride (TG, triacylglycerol, TAG, or triacylglyceride) is an ester derived from glycerol and three fatty acids. Triglycerides are the main constituents of body fat in humans and other animals, as well as vegetable fat. They are also present in the blood to enable the bidirectional transference of adipose fat and blood glucose from the liver, and are a major component of human skin oils (Wikipedia). De novo biosynthesis of triglycerides is also known as the phosphatidic acid pathway, and it is mainly associated with the liver and adipose tissue. All membrane-localized enzymes are coloured dark green in the image. First, dihydroxyacetone phosphate (or glycerone phosphate) from glycolysis is used by the cytosolic enzyme glycerol-3-phosphate dehydrogenase [NAD(+)] to synthesize sn-glycerol 3-phosphate. Second, the mitochondrial outer membrane enzyme glycerol-3-phosphate acyltransferase esterifies an acyl-group to the sn-1 position of sn-glycerol 3-phosphate to form 1-acyl-sn-glycerol 3-phosphate (lysophosphatidic acid or LPA). The next three steps are localized to the endoplasmic reticulum membrane. The enzyme 1-acyl-sn-glycerol-3-phosphate acyltransferase converts LPA into phosphatidic acid (1,2-diacyl-sn-glycerol 3-phosphate) by esterifying an acyl-group to the sn-2 position of the glycerol backbone. Next, magnesium-dependent phosphatidate phosphatase catalyzes the conversion of phosphatidic acid into diacylglycerol. Last, the enzyme diacylglycerol O-acyltransferase synthesizes triacylglycerol from diacylglycerol and a fatty acyl-CoA.

## Steps
1. NADH + Dihydroxyacetone phosphate + Hydrogen Ion => NAD + Glycerol 3-phosphate; catalyst: Glycerol-3-phosphate dehydrogenase [NAD(+)], cytoplasmic (GPD1)
2. Tetradecanoyl-CoA + Glycerol 3-phosphate => Coenzyme A + LPA(14:0/0:0); catalyst: Dihydroxyacetone phosphate acyltransferase (GNPAT)
3. Transport: LPA(14:0/0:0) [Mitochondrial Outer Membrane] => LPA(14:0/0:0) [Endoplasmic Reticulum Membrane]
4. Gondoyl-CoA + LPA(14:0/0:0) => Coenzyme A + PA(14:0/20:1(11Z)); catalyst: 1-acyl-sn-glycerol-3-phosphate acyltransferase alpha (AGPAT1)
5. Water + PA(14:0/20:1(11Z)) => DG(14:0/20:1(11Z)/0:0) + Phosphate; catalyst: Lipin 1 (LPIN1)
6. DG(14:0/20:1(11Z)/0:0) + Erucoyl-CoA => Coenzyme A + TG(14:0/20:1(11Z)/22:1(13Z)); catalyst: Diacylglycerol O-acyltransferase 1 (DGAT1)

## Linked pathways
Glycolysis via Dihydroxyacetone phosphate

## Proteins
Glycerol-3-phosphate dehydrogenase [NAD(+)], cytoplasmic (GPD1, Q5EA88); Dihydroxyacetone phosphate acyltransferase (GNPAT, A4IF87); Lipin 1 (LPIN1, E1BPE8); Diacylglycerol O-acyltransferase 1 (DGAT1, Q8MK44); 1-acyl-sn-glycerol-3-phosphate acyltransferase alpha (AGPAT1, Q95JH2)

## Metabolites
Coenzyme A; DG(14:0/20:1(11Z)/0:0); Dihydroxyacetone phosphate; Erucoyl-CoA; Glycerol 3-phosphate; Gondoyl-CoA; Hydrogen Ion; LPA(14:0/0:0); NAD; NADH; PA(14:0/20:1(11Z)); Phosphate; TG(14:0/20:1(11Z)/22:1(13Z)); Tetradecanoyl-CoA; Water

Pathway: De Novo Triacylglycerol Biosynthesis TG(14:0/20:1(11Z)/22:1(13Z)) (SMP0072959, PW073975)